One subsystem of AGORA2 Lachnobacterium bovis NK4B19, a genome-scale metabolic model of Lachnobacterium bovis NK4B19, version 2.01: 10 reactions and 7 genes.
Reactions are grouped by the subsystem they have in other AGORA2 strains.

1. acyl-carrier protein synthase, EC 2.7.8.7
   apoprotein + CoA → acyl carrier protein + H+ + adenosine 3,5-bismonophosphate(4-)  (cytoplasm)
   MetaNetX MNXR81542

2. 3-methyl-2-oxobutanoate hydroxymethyltransferase, EC 2.1.2.11
   3-methyl-2-oxobutanoate + H2O + 5,10-Methylenetetrahydrofolate → 2-Dehydropantoate + 5,6,7,8-Tetrahydrofolate  (cytoplasm)
   Genes: G620_RS12330
   MetaNetX MNXR3626

3. 2 dehydropantoate 2 reductase, EC 1.1.1.169
   2-Dehydropantoate + H+ + NADPH ⇌ NADP+ + (R)-Pantoate  (cytoplasm)
   Genes: G620_RS0101265
   MetaNetX MNXR1788

4. pantothenate synthase, EC 6.3.2.1
   beta-alanine + ATP + (R)-Pantoate → AMP + H+ + (R)-Pantothenate + Diphosphate  (cytoplasm)
   Genes: G620_RS0103405
   MetaNetX MNXR4088

5. Pantothenate Kinase, EC 2.7.1.33
   ATP + (R)-Pantothenate → D-4-Phosphopantothenate + ADP + H+  (cytoplasm)
   Genes: G620_RS0102330
   Rhea 16376; KEGG R03018; MetaNetX MNXR103050

6. Phosphopantothenate-Cysteine Ligase, EC 6.3.2.-, 6.3.2.5
   D-4-Phosphopantothenate + ATP + L-cysteine → N-((R)-4-Phosphopantothenoyl)-L-cysteine + AMP + H+ + Diphosphate  (cytoplasm)
   Genes: G620_RS0103135
   Rhea 25159; KEGG R04230; MetaNetX MNXR103120

7. Phosphopantothenoylcysteine Decarboxylase, EC 4.1.1.36
   N-((R)-4-Phosphopantothenoyl)-L-cysteine + H+ → CO2 + Pantetheine 4-phosphate  (cytoplasm)
   Genes: G620_RS0103135 and G620_RS0103135
   Rhea 16796; KEGG R03269; MetaNetX MNXR103098

8. Phosphopantetheine Adenylyltransferase (Ec 2.7.7.3)
   ATP + H+ + Pantetheine 4-phosphate → Dephospho-CoA + Diphosphate  (cytoplasm)
   Genes: G620_RS0102020
   MetaNetX MNXR4514

9. Dephospho Coenzyme A Kinase, EC 2.7.1.24
   ATP + Dephospho-CoA → ADP + CoA + H+  (cytoplasm)
   Genes: G620_RS0100680
   Rhea 18248; KEGG R00130; MetaNetX MNXR97762

10. (R)-4-Phosphopantothenate:L-Cysteine Ligase Ec:6.3.2.5
   D-4-Phosphopantothenate + CTP + L-cysteine → N-((R)-4-Phosphopantothenoyl)-L-cysteine + CMP + H+ + Diphosphate  (cytoplasm)
   Genes: G620_RS0103135
   MetaNetX MNXR4400

Genes: G620_RS0100680, G620_RS0101265, G620_RS12330, G620_RS0103405, G620_RS0102330, G620_RS0103135, G620_RS0102020

Subsystem: CoA synthesis